Organism: Homo sapiens

Associated metabolites:
TG(18:3(6Z,9Z,12Z)/22:2(13Z,16Z)/22:6(4Z,7Z,10Z,13Z,16Z,19Z)) (PMID 22342675); TG(18:3(6Z,9Z,12Z)/22:2(13Z,16Z)/O-18:0) (PMID 22342675); TG(18:3(6Z,9Z,12Z)/22:4(7Z,10Z,13Z,16Z)/18:3(6Z,9Z,12Z)) (PMID 22342675); TG(18:3(6Z,9Z,12Z)/22:4(7Z,10Z,13Z,16Z)/20:2n6) (PMID 22342675); TG(18:3(6Z,9Z,12Z)/22:4(7Z,10Z,13Z,16Z)/20:3n6) (PMID 22342675); TG(18:3(6Z,9Z,12Z)/22:4(7Z,10Z,13Z,16Z)/20:4(5Z,8Z,11Z,14Z)) (PMID 22342675); TG(18:3(6Z,9Z,12Z)/22:4(7Z,10Z,13Z,16Z)/22:2(13Z,16Z)) (PMID 22342675); TG(18:3(6Z,9Z,12Z)/22:4(7Z,10Z,13Z,16Z)/22:4(7Z,10Z,13Z,16Z)) (PMID 22342675); TG(18:3(6Z,9Z,12Z)/22:4(7Z,10Z,13Z,16Z)/22:5(4Z,7Z,10Z,13Z,16Z)) (PMID 22342675); TG(18:3(6Z,9Z,12Z)/22:4(7Z,10Z,13Z,16Z)/18:3(9Z,12Z,15Z)) (PMID 22342675); TG(18:3(6Z,9Z,12Z)/22:4(7Z,10Z,13Z,16Z)/18:4(6Z,9Z,12Z,15Z)) (PMID 22342675); TG(18:3(6Z,9Z,12Z)/22:4(7Z,10Z,13Z,16Z)/20:4(8Z,11Z,14Z,17Z)) (PMID 22342675); TG(18:3(6Z,9Z,12Z)/22:4(7Z,10Z,13Z,16Z)/20:5(5Z,8Z,11Z,14Z,17Z)) (PMID 22342675); TG(18:3(6Z,9Z,12Z)/22:4(7Z,10Z,13Z,16Z)/22:5(7Z,10Z,13Z,16Z,19Z)) (PMID 22342675); TG(18:3(6Z,9Z,12Z)/22:4(7Z,10Z,13Z,16Z)/22:6(4Z,7Z,10Z,13Z,16Z,19Z)) (PMID 22342675); TG(18:3(6Z,9Z,12Z)/22:4(7Z,10Z,13Z,16Z)/O-18:0) (PMID 22342675); TG(18:3(6Z,9Z,12Z)/22:5(4Z,7Z,10Z,13Z,16Z)/18:3(6Z,9Z,12Z)) (PMID 22342675); TG(18:3(6Z,9Z,12Z)/22:5(4Z,7Z,10Z,13Z,16Z)/20:2n6) (PMID 22342675); TG(18:3(6Z,9Z,12Z)/22:5(4Z,7Z,10Z,13Z,16Z)/20:3n6) (PMID 22342675); TG(18:3(6Z,9Z,12Z)/22:5(4Z,7Z,10Z,13Z,16Z)/20:4(5Z,8Z,11Z,14Z)) (PMID 22342675); TG(18:3(6Z,9Z,12Z)/22:5(4Z,7Z,10Z,13Z,16Z)/22:2(13Z,16Z)) (PMID 22342675); TG(18:3(6Z,9Z,12Z)/22:5(4Z,7Z,10Z,13Z,16Z)/22:4(7Z,10Z,13Z,16Z)) (PMID 22342675); TG(18:3(6Z,9Z,12Z)/22:5(4Z,7Z,10Z,13Z,16Z)/22:5(4Z,7Z,10Z,13Z,16Z)) (PMID 22342675); TG(18:3(6Z,9Z,12Z)/22:5(4Z,7Z,10Z,13Z,16Z)/18:3(9Z,12Z,15Z)) (PMID 22342675); TG(18:3(6Z,9Z,12Z)/22:5(4Z,7Z,10Z,13Z,16Z)/18:4(6Z,9Z,12Z,15Z)) (PMID 22342675); TG(18:3(6Z,9Z,12Z)/22:5(4Z,7Z,10Z,13Z,16Z)/20:4(8Z,11Z,14Z,17Z)) (PMID 22342675); TG(18:3(6Z,9Z,12Z)/22:5(4Z,7Z,10Z,13Z,16Z)/20:5(5Z,8Z,11Z,14Z,17Z)) (PMID 22342675); TG(18:3(6Z,9Z,12Z)/22:5(4Z,7Z,10Z,13Z,16Z)/22:5(7Z,10Z,13Z,16Z,19Z)) (PMID 22342675); TG(18:3(6Z,9Z,12Z)/22:5(4Z,7Z,10Z,13Z,16Z)/22:6(4Z,7Z,10Z,13Z,16Z,19Z)) (PMID 22342675); TG(18:3(6Z,9Z,12Z)/22:5(4Z,7Z,10Z,13Z,16Z)/O-18:0) (PMID 22342675); TG(18:3(6Z,9Z,12Z)/18:3(9Z,12Z,15Z)/18:3(6Z,9Z,12Z)) (PMID 22342675); TG(18:3(6Z,9Z,12Z)/18:3(9Z,12Z,15Z)/20:2n6) (PMID 22342675); TG(18:3(6Z,9Z,12Z)/18:3(9Z,12Z,15Z)/20:3n6) (PMID 22342675); TG(18:3(6Z,9Z,12Z)/18:3(9Z,12Z,15Z)/20:4(5Z,8Z,11Z,14Z)) (PMID 22342675); TG(18:3(6Z,9Z,12Z)/18:3(9Z,12Z,15Z)/22:2(13Z,16Z)) (PMID 22342675); TG(18:3(6Z,9Z,12Z)/18:3(9Z,12Z,15Z)/22:4(7Z,10Z,13Z,16Z)) (PMID 22342675); TG(18:3(6Z,9Z,12Z)/18:3(9Z,12Z,15Z)/22:5(4Z,7Z,10Z,13Z,16Z)) (PMID 22342675); TG(18:3(6Z,9Z,12Z)/18:3(9Z,12Z,15Z)/18:3(9Z,12Z,15Z)) (PMID 22342675); TG(18:3(6Z,9Z,12Z)/18:3(9Z,12Z,15Z)/18:4(6Z,9Z,12Z,15Z)) (PMID 22342675); TG(18:3(6Z,9Z,12Z)/18:3(9Z,12Z,15Z)/20:4(8Z,11Z,14Z,17Z)) (PMID 22342675); TG(18:3(6Z,9Z,12Z)/18:3(9Z,12Z,15Z)/20:5(5Z,8Z,11Z,14Z,17Z)) (PMID 22342675); TG(18:3(6Z,9Z,12Z)/18:3(9Z,12Z,15Z)/22:5(7Z,10Z,13Z,16Z,19Z)) (PMID 22342675); TG(18:3(6Z,9Z,12Z)/18:3(9Z,12Z,15Z)/22:6(4Z,7Z,10Z,13Z,16Z,19Z)) (PMID 22342675); TG(18:3(6Z,9Z,12Z)/18:3(9Z,12Z,15Z)/O-18:0) (PMID 22342675); TG(18:3(6Z,9Z,12Z)/18:4(6Z,9Z,12Z,15Z)/18:3(6Z,9Z,12Z)) (PMID 22342675); TG(18:3(6Z,9Z,12Z)/18:4(6Z,9Z,12Z,15Z)/20:2n6) (PMID 22342675); TG(18:3(6Z,9Z,12Z)/18:4(6Z,9Z,12Z,15Z)/20:3n6) (PMID 22342675); TG(18:3(6Z,9Z,12Z)/18:4(6Z,9Z,12Z,15Z)/20:4(5Z,8Z,11Z,14Z)) (PMID 22342675); TG(18:3(6Z,9Z,12Z)/18:4(6Z,9Z,12Z,15Z)/22:2(13Z,16Z)) (PMID 22342675); TG(18:3(6Z,9Z,12Z)/18:4(6Z,9Z,12Z,15Z)/22:4(7Z,10Z,13Z,16Z)) (PMID 22342675); TG(18:3(6Z,9Z,12Z)/18:4(6Z,9Z,12Z,15Z)/22:5(4Z,7Z,10Z,13Z,16Z)) (PMID 22342675); TG(18:3(6Z,9Z,12Z)/18:4(6Z,9Z,12Z,15Z)/18:3(9Z,12Z,15Z)) (PMID 22342675); TG(18:3(6Z,9Z,12Z)/18:4(6Z,9Z,12Z,15Z)/18:4(6Z,9Z,12Z,15Z)) (PMID 22342675); TG(18:3(6Z,9Z,12Z)/18:4(6Z,9Z,12Z,15Z)/20:4(8Z,11Z,14Z,17Z)) (PMID 22342675); TG(18:3(6Z,9Z,12Z)/18:4(6Z,9Z,12Z,15Z)/20:5(5Z,8Z,11Z,14Z,17Z)) (PMID 22342675); TG(18:3(6Z,9Z,12Z)/18:4(6Z,9Z,12Z,15Z)/22:5(7Z,10Z,13Z,16Z,19Z)) (PMID 22342675); TG(18:3(6Z,9Z,12Z)/18:4(6Z,9Z,12Z,15Z)/22:6(4Z,7Z,10Z,13Z,16Z,19Z)) (PMID 22342675); TG(18:3(6Z,9Z,12Z)/18:4(6Z,9Z,12Z,15Z)/O-18:0) (PMID 22342675); TG(18:3(6Z,9Z,12Z)/20:4(8Z,11Z,14Z,17Z)/18:3(6Z,9Z,12Z)) (PMID 22342675); TG(18:3(6Z,9Z,12Z)/20:4(8Z,11Z,14Z,17Z)/20:2n6) (PMID 22342675); TG(18:3(6Z,9Z,12Z)/20:4(8Z,11Z,14Z,17Z)/20:3n6) (PMID 22342675); TG(18:3(6Z,9Z,12Z)/20:4(8Z,11Z,14Z,17Z)/20:4(5Z,8Z,11Z,14Z)) (PMID 22342675); TG(18:3(6Z,9Z,12Z)/20:4(8Z,11Z,14Z,17Z)/22:2(13Z,16Z)) (PMID 22342675); TG(18:3(6Z,9Z,12Z)/20:4(8Z,11Z,14Z,17Z)/22:4(7Z,10Z,13Z,16Z)) (PMID 22342675); TG(18:3(6Z,9Z,12Z)/20:4(8Z,11Z,14Z,17Z)/22:5(4Z,7Z,10Z,13Z,16Z)) (PMID 22342675); TG(18:3(6Z,9Z,12Z)/20:4(8Z,11Z,14Z,17Z)/18:3(9Z,12Z,15Z)) (PMID 22342675); TG(18:3(6Z,9Z,12Z)/20:4(8Z,11Z,14Z,17Z)/18:4(6Z,9Z,12Z,15Z)) (PMID 22342675); TG(18:3(6Z,9Z,12Z)/20:4(8Z,11Z,14Z,17Z)/20:4(8Z,11Z,14Z,17Z)) (PMID 22342675); TG(18:3(6Z,9Z,12Z)/20:4(8Z,11Z,14Z,17Z)/20:5(5Z,8Z,11Z,14Z,17Z)) (PMID 22342675); TG(18:3(6Z,9Z,12Z)/20:4(8Z,11Z,14Z,17Z)/22:5(7Z,10Z,13Z,16Z,19Z)) (PMID 22342675); TG(18:3(6Z,9Z,12Z)/20:4(8Z,11Z,14Z,17Z)/22:6(4Z,7Z,10Z,13Z,16Z,19Z)) (PMID 22342675); TG(18:3(6Z,9Z,12Z)/20:4(8Z,11Z,14Z,17Z)/O-18:0) (PMID 22342675); TG(18:3(6Z,9Z,12Z)/20:5(5Z,8Z,11Z,14Z,17Z)/18:3(6Z,9Z,12Z)) (PMID 22342675); TG(18:3(6Z,9Z,12Z)/20:5(5Z,8Z,11Z,14Z,17Z)/20:2n6) (PMID 22342675); TG(18:3(6Z,9Z,12Z)/20:5(5Z,8Z,11Z,14Z,17Z)/20:3n6) (PMID 22342675); TG(18:3(6Z,9Z,12Z)/20:5(5Z,8Z,11Z,14Z,17Z)/20:4(5Z,8Z,11Z,14Z)) (PMID 22342675); TG(18:3(6Z,9Z,12Z)/20:5(5Z,8Z,11Z,14Z,17Z)/22:2(13Z,16Z)) (PMID 22342675); TG(18:3(6Z,9Z,12Z)/20:5(5Z,8Z,11Z,14Z,17Z)/22:4(7Z,10Z,13Z,16Z)) (PMID 22342675); TG(18:3(6Z,9Z,12Z)/20:5(5Z,8Z,11Z,14Z,17Z)/22:5(4Z,7Z,10Z,13Z,16Z)) (PMID 22342675); TG(18:3(6Z,9Z,12Z)/20:5(5Z,8Z,11Z,14Z,17Z)/18:3(9Z,12Z,15Z)) (PMID 22342675); TG(18:3(6Z,9Z,12Z)/20:5(5Z,8Z,11Z,14Z,17Z)/18:4(6Z,9Z,12Z,15Z)) (PMID 22342675); TG(18:3(6Z,9Z,12Z)/20:5(5Z,8Z,11Z,14Z,17Z)/20:4(8Z,11Z,14Z,17Z)) (PMID 22342675); TG(18:3(6Z,9Z,12Z)/20:5(5Z,8Z,11Z,14Z,17Z)/20:5(5Z,8Z,11Z,14Z,17Z)) (PMID 22342675); TG(18:3(6Z,9Z,12Z)/20:5(5Z,8Z,11Z,14Z,17Z)/22:5(7Z,10Z,13Z,16Z,19Z)) (PMID 22342675); TG(18:3(6Z,9Z,12Z)/20:5(5Z,8Z,11Z,14Z,17Z)/22:6(4Z,7Z,10Z,13Z,16Z,19Z)) (PMID 22342675); TG(18:3(6Z,9Z,12Z)/20:5(5Z,8Z,11Z,14Z,17Z)/O-18:0) (PMID 22342675); TG(18:3(6Z,9Z,12Z)/22:5(7Z,10Z,13Z,16Z,19Z)/18:3(6Z,9Z,12Z)) (PMID 22342675); TG(18:3(6Z,9Z,12Z)/22:5(7Z,10Z,13Z,16Z,19Z)/20:2n6) (PMID 22342675); TG(18:3(6Z,9Z,12Z)/22:5(7Z,10Z,13Z,16Z,19Z)/20:3n6) (PMID 22342675); TG(18:3(6Z,9Z,12Z)/22:5(7Z,10Z,13Z,16Z,19Z)/20:4(5Z,8Z,11Z,14Z)) (PMID 22342675); TG(18:3(6Z,9Z,12Z)/22:5(7Z,10Z,13Z,16Z,19Z)/22:2(13Z,16Z)) (PMID 22342675); TG(18:3(6Z,9Z,12Z)/22:5(7Z,10Z,13Z,16Z,19Z)/22:4(7Z,10Z,13Z,16Z)) (PMID 22342675); TG(18:3(6Z,9Z,12Z)/22:5(7Z,10Z,13Z,16Z,19Z)/22:5(4Z,7Z,10Z,13Z,16Z)) (PMID 22342675); TG(18:3(6Z,9Z,12Z)/22:5(7Z,10Z,13Z,16Z,19Z)/18:3(9Z,12Z,15Z)) (PMID 22342675); TG(18:3(6Z,9Z,12Z)/22:5(7Z,10Z,13Z,16Z,19Z)/18:4(6Z,9Z,12Z,15Z)) (PMID 22342675); TG(18:3(6Z,9Z,12Z)/22:5(7Z,10Z,13Z,16Z,19Z)/20:4(8Z,11Z,14Z,17Z)) (PMID 22342675); TG(18:3(6Z,9Z,12Z)/22:5(7Z,10Z,13Z,16Z,19Z)/20:5(5Z,8Z,11Z,14Z,17Z)) (PMID 22342675); TG(18:3(6Z,9Z,12Z)/22:5(7Z,10Z,13Z,16Z,19Z)/22:5(7Z,10Z,13Z,16Z,19Z)) (PMID 22342675); TG(18:3(6Z,9Z,12Z)/22:5(7Z,10Z,13Z,16Z,19Z)/22:6(4Z,7Z,10Z,13Z,16Z,19Z)) (PMID 22342675); TG(18:3(6Z,9Z,12Z)/22:5(7Z,10Z,13Z,16Z,19Z)/O-18:0) (PMID 22342675); TG(18:3(6Z,9Z,12Z)/22:6(4Z,7Z,10Z,13Z,16Z,19Z)/18:3(6Z,9Z,12Z)) (PMID 22342675); TG(18:3(6Z,9Z,12Z)/22:6(4Z,7Z,10Z,13Z,16Z,19Z)/20:2n6) (PMID 22342675); TG(18:3(6Z,9Z,12Z)/22:6(4Z,7Z,10Z,13Z,16Z,19Z)/20:3n6) (PMID 22342675); TG(18:3(6Z,9Z,12Z)/22:6(4Z,7Z,10Z,13Z,16Z,19Z)/20:4(5Z,8Z,11Z,14Z)) (PMID 22342675); TG(18:3(6Z,9Z,12Z)/22:6(4Z,7Z,10Z,13Z,16Z,19Z)/22:2(13Z,16Z)) (PMID 22342675); TG(18:3(6Z,9Z,12Z)/22:6(4Z,7Z,10Z,13Z,16Z,19Z)/22:4(7Z,10Z,13Z,16Z)) (PMID 22342675); TG(18:3(6Z,9Z,12Z)/22:6(4Z,7Z,10Z,13Z,16Z,19Z)/22:5(4Z,7Z,10Z,13Z,16Z)) (PMID 22342675); TG(18:3(6Z,9Z,12Z)/22:6(4Z,7Z,10Z,13Z,16Z,19Z)/18:3(9Z,12Z,15Z)) (PMID 22342675); TG(18:3(6Z,9Z,12Z)/22:6(4Z,7Z,10Z,13Z,16Z,19Z)/18:4(6Z,9Z,12Z,15Z)) (PMID 22342675); TG(18:3(6Z,9Z,12Z)/22:6(4Z,7Z,10Z,13Z,16Z,19Z)/20:4(8Z,11Z,14Z,17Z)) (PMID 22342675); TG(18:3(6Z,9Z,12Z)/22:6(4Z,7Z,10Z,13Z,16Z,19Z)/20:5(5Z,8Z,11Z,14Z,17Z)) (PMID 22342675); TG(18:3(6Z,9Z,12Z)/22:6(4Z,7Z,10Z,13Z,16Z,19Z)/22:5(7Z,10Z,13Z,16Z,19Z)) (PMID 22342675); TG(18:3(6Z,9Z,12Z)/22:6(4Z,7Z,10Z,13Z,16Z,19Z)/22:6(4Z,7Z,10Z,13Z,16Z,19Z)) (PMID 22342675); TG(18:3(6Z,9Z,12Z)/22:6(4Z,7Z,10Z,13Z,16Z,19Z)/O-18:0) (PMID 22342675); TG(18:3(6Z,9Z,12Z)/O-18:0/18:3(6Z,9Z,12Z)) (PMID 22342675); TG(18:3(6Z,9Z,12Z)/O-18:0/20:2n6) (PMID 22342675); TG(18:3(6Z,9Z,12Z)/O-18:0/20:3n6) (PMID 22342675); TG(18:3(6Z,9Z,12Z)/O-18:0/20:4(5Z,8Z,11Z,14Z)) (PMID 22342675); TG(18:3(6Z,9Z,12Z)/O-18:0/22:2(13Z,16Z)) (PMID 22342675); TG(18:3(6Z,9Z,12Z)/O-18:0/22:4(7Z,10Z,13Z,16Z)) (PMID 22342675); TG(18:3(6Z,9Z,12Z)/O-18:0/22:5(4Z,7Z,10Z,13Z,16Z)) (PMID 22342675); TG(18:3(6Z,9Z,12Z)/O-18:0/18:3(9Z,12Z,15Z)) (PMID 22342675); TG(18:3(6Z,9Z,12Z)/O-18:0/18:4(6Z,9Z,12Z,15Z)) (PMID 22342675); TG(18:3(6Z,9Z,12Z)/O-18:0/20:4(8Z,11Z,14Z,17Z)) (PMID 22342675); TG(18:3(6Z,9Z,12Z)/O-18:0/20:5(5Z,8Z,11Z,14Z,17Z)) (PMID 22342675); TG(18:3(6Z,9Z,12Z)/O-18:0/22:5(7Z,10Z,13Z,16Z,19Z)) (PMID 22342675); TG(18:3(6Z,9Z,12Z)/O-18:0/22:6(4Z,7Z,10Z,13Z,16Z,19Z)) (PMID 22342675); TG(20:2n6/14:0/20:2n6) (PMID 22342675); TG(20:2n6/14:0/20:3n6) (PMID 22342675); TG(20:2n6/14:0/20:4(5Z,8Z,11Z,14Z)) (PMID 22342675); TG(20:2n6/14:0/22:2(13Z,16Z)) (PMID 22342675); TG(20:2n6/14:0/22:4(7Z,10Z,13Z,16Z)) (PMID 22342675); TG(20:2n6/14:0/22:5(4Z,7Z,10Z,13Z,16Z)) (PMID 22342675); TG(20:2n6/14:0/18:3(9Z,12Z,15Z)) (PMID 22342675); TG(20:2n6/14:0/18:4(6Z,9Z,12Z,15Z)) (PMID 22342675); TG(20:2n6/14:0/20:4(8Z,11Z,14Z,17Z)) (PMID 22342675); TG(20:2n6/14:0/20:5(5Z,8Z,11Z,14Z,17Z)) (PMID 22342675); TG(20:2n6/14:0/22:5(7Z,10Z,13Z,16Z,19Z)) (PMID 22342675); TG(20:2n6/14:0/22:6(4Z,7Z,10Z,13Z,16Z,19Z)) (PMID 22342675); TG(20:2n6/14:0/O-18:0) (PMID 22342675); TG(20:2n6/15:0/20:2n6) (PMID 22342675); TG(20:2n6/15:0/20:3n6) (PMID 22342675); TG(20:2n6/15:0/20:4(5Z,8Z,11Z,14Z)) (PMID 22342675); TG(20:2n6/15:0/22:2(13Z,16Z)) (PMID 22342675); TG(20:2n6/15:0/22:4(7Z,10Z,13Z,16Z)) (PMID 22342675); TG(20:2n6/15:0/22:5(4Z,7Z,10Z,13Z,16Z)) (PMID 22342675); TG(20:2n6/15:0/18:3(9Z,12Z,15Z)) (PMID 22342675); TG(20:2n6/15:0/18:4(6Z,9Z,12Z,15Z)) (PMID 22342675); TG(20:2n6/15:0/20:4(8Z,11Z,14Z,17Z)) (PMID 22342675); TG(20:2n6/15:0/20:5(5Z,8Z,11Z,14Z,17Z)) (PMID 22342675); TG(20:2n6/15:0/22:5(7Z,10Z,13Z,16Z,19Z)) (PMID 22342675); TG(20:2n6/15:0/22:6(4Z,7Z,10Z,13Z,16Z,19Z)) (PMID 22342675); TG(20:2n6/15:0/O-18:0) (PMID 22342675); TG(20:2n6/16:0/20:2n6) (PMID 22342675); TG(20:2n6/16:0/20:3n6) (PMID 22342675); TG(20:2n6/16:0/20:4(5Z,8Z,11Z,14Z)) (PMID 22342675); TG(20:2n6/16:0/22:2(13Z,16Z)) (PMID 22342675); TG(20:2n6/16:0/22:4(7Z,10Z,13Z,16Z)) (PMID 22342675); TG(20:2n6/16:0/22:5(4Z,7Z,10Z,13Z,16Z)) (PMID 22342675); TG(20:2n6/16:0/18:3(9Z,12Z,15Z)) (PMID 22342675); TG(20:2n6/16:0/18:4(6Z,9Z,12Z,15Z)) (PMID 22342675); TG(20:2n6/16:0/20:4(8Z,11Z,14Z,17Z)) (PMID 22342675); TG(20:2n6/16:0/20:5(5Z,8Z,11Z,14Z,17Z)) (PMID 22342675); TG(20:2n6/16:0/22:5(7Z,10Z,13Z,16Z,19Z)) (PMID 22342675); TG(20:2n6/16:0/22:6(4Z,7Z,10Z,13Z,16Z,19Z)) (PMID 22342675); TG(20:2n6/16:0/O-18:0) (PMID 22342675); TG(20:2n6/18:0/20:2n6) (PMID 22342675); TG(20:2n6/18:0/20:3n6) (PMID 22342675); TG(20:2n6/18:0/20:4(5Z,8Z,11Z,14Z)) (PMID 22342675); TG(20:2n6/18:0/22:2(13Z,16Z)) (PMID 22342675); TG(20:2n6/18:0/22:4(7Z,10Z,13Z,16Z)) (PMID 22342675); TG(20:2n6/18:0/22:5(4Z,7Z,10Z,13Z,16Z)) (PMID 22342675); TG(20:2n6/18:0/18:3(9Z,12Z,15Z)) (PMID 22342675); TG(20:2n6/18:0/18:4(6Z,9Z,12Z,15Z)) (PMID 22342675); TG(20:2n6/18:0/20:4(8Z,11Z,14Z,17Z)) (PMID 22342675); TG(20:2n6/18:0/20:5(5Z,8Z,11Z,14Z,17Z)) (PMID 22342675); TG(20:2n6/18:0/22:5(7Z,10Z,13Z,16Z,19Z)) (PMID 22342675); TG(20:2n6/18:0/22:6(4Z,7Z,10Z,13Z,16Z,19Z)) (PMID 22342675); TG(20:2n6/18:0/O-18:0) (PMID 22342675); TG(20:2n6/20:0/20:2n6) (PMID 22342675); TG(20:2n6/20:0/20:3n6) (PMID 22342675); TG(20:2n6/20:0/20:4(5Z,8Z,11Z,14Z)) (PMID 22342675); TG(20:2n6/20:0/22:2(13Z,16Z)) (PMID 22342675); TG(20:2n6/20:0/22:4(7Z,10Z,13Z,16Z)) (PMID 22342675); TG(20:2n6/20:0/22:5(4Z,7Z,10Z,13Z,16Z)) (PMID 22342675); TG(20:2n6/20:0/18:3(9Z,12Z,15Z)) (PMID 22342675); TG(20:2n6/20:0/18:4(6Z,9Z,12Z,15Z)) (PMID 22342675); TG(20:2n6/20:0/20:4(8Z,11Z,14Z,17Z)) (PMID 22342675); TG(20:2n6/20:0/20:5(5Z,8Z,11Z,14Z,17Z)) (PMID 22342675); TG(20:2n6/20:0/22:5(7Z,10Z,13Z,16Z,19Z)) (PMID 22342675); TG(20:2n6/20:0/22:6(4Z,7Z,10Z,13Z,16Z,19Z)) (PMID 22342675); TG(20:2n6/20:0/O-18:0) (PMID 22342675); TG(20:2n6/22:0/20:2n6) (PMID 22342675); TG(20:2n6/22:0/20:3n6) (PMID 22342675); TG(20:2n6/22:0/20:4(5Z,8Z,11Z,14Z)) (PMID 22342675); TG(20:2n6/22:0/22:2(13Z,16Z)) (PMID 22342675); TG(20:2n6/22:0/22:4(7Z,10Z,13Z,16Z)) (PMID 22342675); TG(20:2n6/22:0/22:5(4Z,7Z,10Z,13Z,16Z)) (PMID 22342675); TG(20:2n6/22:0/18:3(9Z,12Z,15Z)) (PMID 22342675); TG(20:2n6/22:0/18:4(6Z,9Z,12Z,15Z)) (PMID 22342675); TG(20:2n6/22:0/20:4(8Z,11Z,14Z,17Z)) (PMID 22342675); TG(20:2n6/22:0/20:5(5Z,8Z,11Z,14Z,17Z)) (PMID 22342675); TG(20:2n6/22:0/22:5(7Z,10Z,13Z,16Z,19Z)) (PMID 22342675); TG(20:2n6/22:0/22:6(4Z,7Z,10Z,13Z,16Z,19Z)) (PMID 22342675); TG(20:2n6/22:0/O-18:0) (PMID 22342675); TG(20:2n6/24:0/20:2n6) (PMID 22342675); TG(20:2n6/24:0/20:3n6) (PMID 22342675); TG(20:2n6/24:0/20:4(5Z,8Z,11Z,14Z)) (PMID 22342675); TG(20:2n6/24:0/22:2(13Z,16Z)) (PMID 22342675); TG(20:2n6/24:0/22:4(7Z,10Z,13Z,16Z)) (PMID 22342675); TG(20:2n6/24:0/22:5(4Z,7Z,10Z,13Z,16Z)) (PMID 22342675); TG(20:2n6/24:0/18:3(9Z,12Z,15Z)) (PMID 22342675); TG(20:2n6/24:0/18:4(6Z,9Z,12Z,15Z)) (PMID 22342675); TG(20:2n6/24:0/20:4(8Z,11Z,14Z,17Z)) (PMID 22342675); TG(20:2n6/24:0/20:5(5Z,8Z,11Z,14Z,17Z)) (PMID 22342675); TG(20:2n6/24:0/22:5(7Z,10Z,13Z,16Z,19Z)) (PMID 22342675); TG(20:2n6/24:0/22:6(4Z,7Z,10Z,13Z,16Z,19Z)) (PMID 22342675); TG(20:2n6/24:0/O-18:0) (PMID 22342675); TG(20:2n6/14:1(9Z)/20:2n6) (PMID 22342675); TG(20:2n6/14:1(9Z)/20:3n6) (PMID 22342675); TG(20:2n6/14:1(9Z)/20:4(5Z,8Z,11Z,14Z)) (PMID 22342675); TG(20:2n6/14:1(9Z)/22:2(13Z,16Z)) (PMID 22342675); TG(20:2n6/14:1(9Z)/22:4(7Z,10Z,13Z,16Z)) (PMID 22342675); TG(20:2n6/14:1(9Z)/22:5(4Z,7Z,10Z,13Z,16Z)) (PMID 22342675); TG(20:2n6/14:1(9Z)/18:3(9Z,12Z,15Z)) (PMID 22342675); TG(20:2n6/14:1(9Z)/18:4(6Z,9Z,12Z,15Z)) (PMID 22342675); TG(20:2n6/14:1(9Z)/20:4(8Z,11Z,14Z,17Z)) (PMID 22342675); TG(20:2n6/14:1(9Z)/20:5(5Z,8Z,11Z,14Z,17Z)) (PMID 22342675); TG(20:2n6/14:1(9Z)/22:5(7Z,10Z,13Z,16Z,19Z)) (PMID 22342675); TG(20:2n6/14:1(9Z)/22:6(4Z,7Z,10Z,13Z,16Z,19Z)) (PMID 22342675); TG(20:2n6/14:1(9Z)/O-18:0) (PMID 22342675); TG(20:2n6/16:1(9Z)/20:2n6) (PMID 22342675); TG(20:2n6/16:1(9Z)/20:3n6) (PMID 22342675); TG(20:2n6/16:1(9Z)/20:4(5Z,8Z,11Z,14Z)) (PMID 22342675); TG(20:2n6/16:1(9Z)/22:2(13Z,16Z)) (PMID 22342675); TG(20:2n6/16:1(9Z)/22:4(7Z,10Z,13Z,16Z)) (PMID 22342675); TG(20:2n6/16:1(9Z)/22:5(4Z,7Z,10Z,13Z,16Z)) (PMID 22342675); TG(20:2n6/16:1(9Z)/18:3(9Z,12Z,15Z)) (PMID 22342675); TG(20:2n6/16:1(9Z)/18:4(6Z,9Z,12Z,15Z)) (PMID 22342675); TG(20:2n6/16:1(9Z)/20:4(8Z,11Z,14Z,17Z)) (PMID 22342675); TG(20:2n6/16:1(9Z)/20:5(5Z,8Z,11Z,14Z,17Z)) (PMID 22342675); TG(20:2n6/16:1(9Z)/22:5(7Z,10Z,13Z,16Z,19Z)) (PMID 22342675); TG(20:2n6/16:1(9Z)/22:6(4Z,7Z,10Z,13Z,16Z,19Z)) (PMID 22342675); TG(20:2n6/16:1(9Z)/O-18:0) (PMID 22342675); TG(20:2n6/18:1(11Z)/20:2n6) (PMID 22342675); TG(20:2n6/18:1(11Z)/20:3n6) (PMID 22342675); TG(20:2n6/18:1(11Z)/20:4(5Z,8Z,11Z,14Z)) (PMID 22342675); TG(20:2n6/18:1(11Z)/22:2(13Z,16Z)) (PMID 22342675); TG(20:2n6/18:1(11Z)/22:4(7Z,10Z,13Z,16Z)) (PMID 22342675); TG(20:2n6/18:1(11Z)/22:5(4Z,7Z,10Z,13Z,16Z)) (PMID 22342675); TG(20:2n6/18:1(11Z)/18:3(9Z,12Z,15Z)) (PMID 22342675); TG(20:2n6/18:1(11Z)/18:4(6Z,9Z,12Z,15Z)) (PMID 22342675); TG(20:2n6/18:1(11Z)/20:4(8Z,11Z,14Z,17Z)) (PMID 22342675); TG(20:2n6/18:1(11Z)/20:5(5Z,8Z,11Z,14Z,17Z)) (PMID 22342675); TG(20:2n6/18:1(11Z)/22:5(7Z,10Z,13Z,16Z,19Z)) (PMID 22342675); TG(20:2n6/18:1(11Z)/22:6(4Z,7Z,10Z,13Z,16Z,19Z)) (PMID 22342675); TG(20:2n6/18:1(11Z)/O-18:0) (PMID 22342675); TG(20:2n6/18:1(9Z)/20:2n6) (PMID 22342675); TG(20:2n6/18:1(9Z)/20:3n6) (PMID 22342675); TG(20:2n6/18:1(9Z)/20:4(5Z,8Z,11Z,14Z)) (PMID 22342675); TG(20:2n6/18:1(9Z)/22:2(13Z,16Z)) (PMID 22342675); TG(20:2n6/18:1(9Z)/22:4(7Z,10Z,13Z,16Z)) (PMID 22342675); TG(20:2n6/18:1(9Z)/22:5(4Z,7Z,10Z,13Z,16Z)) (PMID 22342675); TG(20:2n6/18:1(9Z)/18:3(9Z,12Z,15Z)) (PMID 22342675); TG(20:2n6/18:1(9Z)/18:4(6Z,9Z,12Z,15Z)) (PMID 22342675); TG(20:2n6/18:1(9Z)/20:4(8Z,11Z,14Z,17Z)) (PMID 22342675); TG(20:2n6/18:1(9Z)/20:5(5Z,8Z,11Z,14Z,17Z)) (PMID 22342675); TG(20:2n6/18:1(9Z)/22:5(7Z,10Z,13Z,16Z,19Z)) (PMID 22342675); TG(20:2n6/18:1(9Z)/22:6(4Z,7Z,10Z,13Z,16Z,19Z)) (PMID 22342675); TG(20:2n6/18:1(9Z)/O-18:0) (PMID 22342675); TG(20:2n6/20:1(11Z)/20:2n6) (PMID 22342675); TG(20:2n6/20:1(11Z)/20:3n6) (PMID 22342675); TG(20:2n6/20:1(11Z)/20:4(5Z,8Z,11Z,14Z)) (PMID 22342675); TG(20:2n6/20:1(11Z)/22:2(13Z,16Z)) (PMID 22342675); TG(20:2n6/20:1(11Z)/22:4(7Z,10Z,13Z,16Z)) (PMID 22342675); TG(20:2n6/20:1(11Z)/22:5(4Z,7Z,10Z,13Z,16Z)) (PMID 22342675); TG(20:2n6/20:1(11Z)/18:3(9Z,12Z,15Z)) (PMID 22342675); TG(20:2n6/20:1(11Z)/18:4(6Z,9Z,12Z,15Z)) (PMID 22342675); TG(20:2n6/20:1(11Z)/20:4(8Z,11Z,14Z,17Z)) (PMID 22342675); TG(20:2n6/20:1(11Z)/20:5(5Z,8Z,11Z,14Z,17Z)) (PMID 22342675); TG(20:2n6/20:1(11Z)/22:5(7Z,10Z,13Z,16Z,19Z)) (PMID 22342675); TG(20:2n6/20:1(11Z)/22:6(4Z,7Z,10Z,13Z,16Z,19Z)) (PMID 22342675); TG(20:2n6/20:1(11Z)/O-18:0) (PMID 22342675); TG(20:2n6/20:3(5Z,8Z,11Z)/20:2n6) (PMID 22342675); TG(20:2n6/20:3(5Z,8Z,11Z)/20:3n6) (PMID 22342675); TG(20:2n6/20:3(5Z,8Z,11Z)/20:4(5Z,8Z,11Z,14Z)) (PMID 22342675); TG(20:2n6/20:3(5Z,8Z,11Z)/22:2(13Z,16Z)) (PMID 22342675); TG(20:2n6/20:3(5Z,8Z,11Z)/22:4(7Z,10Z,13Z,16Z)) (PMID 22342675); TG(20:2n6/20:3(5Z,8Z,11Z)/22:5(4Z,7Z,10Z,13Z,16Z)) (PMID 22342675); TG(20:2n6/20:3(5Z,8Z,11Z)/18:3(9Z,12Z,15Z)) (PMID 22342675); TG(20:2n6/20:3(5Z,8Z,11Z)/18:4(6Z,9Z,12Z,15Z)) (PMID 22342675); TG(20:2n6/20:3(5Z,8Z,11Z)/20:4(8Z,11Z,14Z,17Z)) (PMID 22342675); TG(20:2n6/20:3(5Z,8Z,11Z)/20:5(5Z,8Z,11Z,14Z,17Z)) (PMID 22342675); TG(20:2n6/20:3(5Z,8Z,11Z)/22:5(7Z,10Z,13Z,16Z,19Z)) (PMID 22342675); TG(20:2n6/20:3(5Z,8Z,11Z)/22:6(4Z,7Z,10Z,13Z,16Z,19Z)) (PMID 22342675); TG(20:2n6/20:3(5Z,8Z,11Z)/O-18:0) (PMID 22342675); TG(20:2n6/22:1(13Z)/20:2n6) (PMID 22342675); TG(20:2n6/22:1(13Z)/20:3n6) (PMID 22342675); TG(20:2n6/22:1(13Z)/20:4(5Z,8Z,11Z,14Z)) (PMID 22342675); TG(20:2n6/22:1(13Z)/22:2(13Z,16Z)) (PMID 22342675); TG(20:2n6/22:1(13Z)/22:4(7Z,10Z,13Z,16Z)) (PMID 22342675); TG(20:2n6/22:1(13Z)/22:5(4Z,7Z,10Z,13Z,16Z)) (PMID 22342675); TG(20:2n6/22:1(13Z)/18:3(9Z,12Z,15Z)) (PMID 22342675); TG(20:2n6/22:1(13Z)/18:4(6Z,9Z,12Z,15Z)) (PMID 22342675); TG(20:2n6/22:1(13Z)/20:4(8Z,11Z,14Z,17Z)) (PMID 22342675); TG(20:2n6/22:1(13Z)/20:5(5Z,8Z,11Z,14Z,17Z)) (PMID 22342675); TG(20:2n6/22:1(13Z)/22:5(7Z,10Z,13Z,16Z,19Z)) (PMID 22342675); TG(20:2n6/22:1(13Z)/22:6(4Z,7Z,10Z,13Z,16Z,19Z)) (PMID 22342675); TG(20:2n6/22:1(13Z)/O-18:0) (PMID 22342675); TG(20:2n6/24:1(15Z)/20:2n6) (PMID 22342675); TG(20:2n6/24:1(15Z)/20:3n6) (PMID 22342675); TG(20:2n6/24:1(15Z)/20:4(5Z,8Z,11Z,14Z)) (PMID 22342675); TG(20:2n6/24:1(15Z)/22:2(13Z,16Z)) (PMID 22342675); TG(20:2n6/24:1(15Z)/22:4(7Z,10Z,13Z,16Z)) (PMID 22342675); TG(20:2n6/24:1(15Z)/22:5(4Z,7Z,10Z,13Z,16Z)) (PMID 22342675); TG(20:2n6/24:1(15Z)/18:3(9Z,12Z,15Z)) (PMID 22342675); TG(20:2n6/24:1(15Z)/18:4(6Z,9Z,12Z,15Z)) (PMID 22342675); TG(20:2n6/24:1(15Z)/20:4(8Z,11Z,14Z,17Z)) (PMID 22342675); TG(20:2n6/24:1(15Z)/20:5(5Z,8Z,11Z,14Z,17Z)) (PMID 22342675); TG(20:2n6/24:1(15Z)/22:5(7Z,10Z,13Z,16Z,19Z)) (PMID 22342675); TG(20:2n6/24:1(15Z)/22:6(4Z,7Z,10Z,13Z,16Z,19Z)) (PMID 22342675); TG(20:2n6/24:1(15Z)/O-18:0) (PMID 22342675); TG(20:2n6/18:2(9Z,12Z)/20:2n6) (PMID 22342675); TG(20:2n6/18:2(9Z,12Z)/20:3n6) (PMID 22342675); TG(20:2n6/18:2(9Z,12Z)/20:4(5Z,8Z,11Z,14Z)) (PMID 22342675); TG(20:2n6/18:2(9Z,12Z)/22:2(13Z,16Z)) (PMID 22342675); TG(20:2n6/18:2(9Z,12Z)/22:4(7Z,10Z,13Z,16Z)) (PMID 22342675); TG(20:2n6/18:2(9Z,12Z)/22:5(4Z,7Z,10Z,13Z,16Z)) (PMID 22342675); TG(20:2n6/18:2(9Z,12Z)/18:3(9Z,12Z,15Z)) (PMID 22342675); TG(20:2n6/18:2(9Z,12Z)/18:4(6Z,9Z,12Z,15Z)) (PMID 22342675); TG(20:2n6/18:2(9Z,12Z)/20:4(8Z,11Z,14Z,17Z)) (PMID 22342675); TG(20:2n6/18:2(9Z,12Z)/20:5(5Z,8Z,11Z,14Z,17Z)) (PMID 22342675); TG(20:2n6/18:2(9Z,12Z)/22:5(7Z,10Z,13Z,16Z,19Z)) (PMID 22342675); TG(20:2n6/18:2(9Z,12Z)/22:6(4Z,7Z,10Z,13Z,16Z,19Z)) (PMID 22342675); TG(20:2n6/18:2(9Z,12Z)/O-18:0) (PMID 22342675); TG(20:2n6/18:3(6Z,9Z,12Z)/20:2n6) (PMID 22342675); TG(20:2n6/18:3(6Z,9Z,12Z)/20:3n6) (PMID 22342675); TG(20:2n6/18:3(6Z,9Z,12Z)/20:4(5Z,8Z,11Z,14Z)) (PMID 22342675); TG(20:2n6/18:3(6Z,9Z,12Z)/22:2(13Z,16Z)) (PMID 22342675); TG(20:2n6/18:3(6Z,9Z,12Z)/22:4(7Z,10Z,13Z,16Z)) (PMID 22342675); TG(20:2n6/18:3(6Z,9Z,12Z)/22:5(4Z,7Z,10Z,13Z,16Z)) (PMID 22342675); TG(20:2n6/18:3(6Z,9Z,12Z)/18:3(9Z,12Z,15Z)) (PMID 22342675); TG(20:2n6/18:3(6Z,9Z,12Z)/18:4(6Z,9Z,12Z,15Z)) (PMID 22342675); TG(20:2n6/18:3(6Z,9Z,12Z)/20:4(8Z,11Z,14Z,17Z)) (PMID 22342675); TG(20:2n6/18:3(6Z,9Z,12Z)/20:5(5Z,8Z,11Z,14Z,17Z)) (PMID 22342675); TG(20:2n6/18:3(6Z,9Z,12Z)/22:5(7Z,10Z,13Z,16Z,19Z)) (PMID 22342675); TG(20:2n6/18:3(6Z,9Z,12Z)/22:6(4Z,7Z,10Z,13Z,16Z,19Z)) (PMID 22342675); TG(20:2n6/18:3(6Z,9Z,12Z)/O-18:0) (PMID 22342675); TG(20:2n6/20:2n6/20:2n6) (PMID 22342675); TG(20:2n6/20:2n6/20:3n6) (PMID 22342675); TG(20:2n6/20:2n6/20:4(5Z,8Z,11Z,14Z)) (PMID 22342675); TG(20:2n6/20:2n6/22:2(13Z,16Z)) (PMID 22342675); TG(20:2n6/20:2n6/22:4(7Z,10Z,13Z,16Z)) (PMID 22342675); TG(20:2n6/20:2n6/22:5(4Z,7Z,10Z,13Z,16Z)) (PMID 22342675); TG(20:2n6/20:2n6/18:3(9Z,12Z,15Z)) (PMID 22342675); TG(20:2n6/20:2n6/18:4(6Z,9Z,12Z,15Z)) (PMID 22342675); TG(20:2n6/20:2n6/20:4(8Z,11Z,14Z,17Z)) (PMID 22342675); TG(20:2n6/20:2n6/20:5(5Z,8Z,11Z,14Z,17Z)) (PMID 22342675); TG(20:2n6/20:2n6/22:5(7Z,10Z,13Z,16Z,19Z)) (PMID 22342675); TG(20:2n6/20:2n6/22:6(4Z,7Z,10Z,13Z,16Z,19Z)) (PMID 22342675)

Protein: Apolipoprotein B-100 (gene APOB, UniProt P04114, HMDBP02081, locus 2p24-p23); also called Apo B-100, Apo B-48, Apolipoprotein B-48 (part 28 of 36)